One subsystem of Arnold2014_fum2_Cntl_Loopless_Rmax (HAHerrmann/FluxSamplingCol0Fum2), a genome-scale metabolic model of Arabidopsis thaliana: 5 reactions and 12 genes.

reaction | equation | compartment | EC | gene rule | PMID
Glu decarboxylase | Glutamate + H+, proton => CO2, carbon dioxide + GABA, 4-Aminobutyrate | cytosol | 4.1.1.15 | 6*(GAD [AT5G17330] or GAD2 [AT1G65960] or GAD3 [AT2G02000] or GAD4 [AT2G02010] or GAD5 [AT3G17760]) | - Closed in the default model.
GABA transaminase | Pyruvate + GABA, 4-Aminobutyrate <=> Succinate semialdehyde + Alanine | mitochondrion | 2.6.1.19 | 2*(POP2 [AT3G22200]) | -
SCA-SeA dehydrogenase | NAD+ + Succinate semialdehyde + H2O, water => NADH + 2 H+, proton + Succinate | mitochondrion | 1.2.1.24 | 4*(ALDH5F1 [AT1G79440]) | -
Glu dehydrogenase | NAD+ + H2O, water + Glutamate => NADH + alpha-Ketoglutarate, 2-Oxoglutarate + H+, proton + Ammonia | mitochondrion | 1.4.1.2 | 6*(GDH1 [AT5G18170] or GDH2 [AT5G07440]) | - Closed in the default model.
GABA transaminase | alpha-Ketoglutarate, 2-Oxoglutarate + GABA, 4-Aminobutyrate => Succinate semialdehyde + Glutamate | mitochondrion | 2.6.1.19 | 2*(POP2 [AT3G22200]) | - Closed in the default model.

Genes: 6*, GDH1, GDH2, GAD, GAD2, GAD3, GAD4, GAD5, 2*, POP2, 4*, ALDH5F1

Subsystem: glutamate degradation